Cardiolipin Biosynthesis CL(i-12:0/i-14:0/i-14:0/20:0) (SMP0560724)

Organism: Bos taurus
Category: Metabolite Pathway / Metabolic
Propagated by homology from SMP0390380

Description
Cardiolipin (CL) is an important component of the inner mitochondrial membrane where it constitutes about 20% of the total lipid composition. It is essential for the optimal function of numerous enzymes that are involved in mitochondrial energy metabolism (Wikipedia). Cardiolipin biosynthesis occurs mainly in the mitochondria, but there also exists an alternative synthesis route for CDP-diacylglycerol that takes place in the endoplasmic reticulum. This second route may supplement this pathway. All membrane-localized enzymes are coloured dark green in the image. First, dihydroxyacetone phosphate (or glycerone phosphate) from glycolysis is used by the cytosolic enzyme glycerol-3-phosphate dehydrogenase [NAD(+)] to synthesize sn-glycerol 3-phosphate. Second, the mitochondrial outer membrane enzyme glycerol-3-phosphate acyltransferase esterifies an acyl-group to the sn-1 position of sn-glycerol 3-phosphate to form 1-acyl-sn-glycerol 3-phosphate (lysophosphatidic acid or LPA). Third, the enzyme 1-acyl-sn-glycerol-3-phosphate acyltransferase converts LPA into phosphatidic acid (PA or 1,2-diacyl-sn-glycerol 3-phosphate) by esterifying an acyl-group to the sn-2 position of the glycerol backbone. PA is then transferred to the inner mitochondrial membrane to continue cardiolipin synthesis. Fourth, magnesium-dependent phosphatidate cytidylyltransferase catalyzes the conversion of PA into CDP-diacylglycerol. Fifth, CDP-diacylglycerol--glycerol-3-phosphate 3-phosphatidyltransferase synthesizes phosphatidylglycerophosphate (PGP). Sixth, phosphatidylglycerophosphatase and protein-tyrosine phosphatase dephosphorylates PGP to form phosphatidylglycerol (PG). Last, cardiolipin synthase catalyzes the synthesis of cardiolipin by transferring a phosphatidyl group from a second CDP-diacylglycerol to PG. It requires a divalent metal cation cofactor.

Reactions among these elements
1. Dihydroxyacetone phosphate + NADH => Glycerol 3-phosphate + NAD; enzyme: Glycerol-3-phosphate dehydrogenase [NAD(+)], cytoplasmic (GPD1)
2. Isododecanoyl-CoA + Glycerol 3-phosphate => Coenzyme A + LysoPA(i-12:0/0:0); enzyme: Glycerol-3-phosphate acyltransferase
3. LysoPA(i-12:0/0:0) + Isotetradecanoyl-CoA => PA(i-12:0/i-14:0) + Coenzyme A; enzyme: 1-Acyl-sn-glycerol-3-phosphate acyltransferase epsilon
4. Cytidine triphosphate + PA(i-12:0/i-14:0) => Pyrophosphate + CDP-DG(i-12:0/i-14:0); enzyme: Phosphatidate cytidylyltransferase 2
5. CDP-DG(i-12:0/i-14:0) + Glycerol 3-phosphate => PGP(i-12:0/i-14:0) + Cytidine monophosphate; enzyme: CDP-diacylglycerol--glycerol-3-phosphate 3-phosphatidyltransferase, mitochondrial

Proteins
Glycerol-3-phosphate dehydrogenase [NAD(+)], cytoplasmic (GPD1, Q5EA88); Glycerol-3-phosphate dehydrogenase [NAD(+)], cytoplasmic (GPD1, Q2HJE6); Phosphatidate cytidylyltransferase 2 (CDS2, A0JNC1); CDP-diacylglycerol--glycerol-3-phosphate 3-phosphatidyltransferase, mitochondrial (PGS1, Q2KJ28); Glycerol-3-phosphate acyltransferase; 1-Acyl-sn-glycerol-3-phosphate acyltransferase epsilon; Phosphatidylglycerophosphatase and protein-tyrosine phosphatase 1; Cardiolipin synthase

Genes in the diagram
GPAM, AGPAT4, PTPMT1, CRLS1

Metabolites
CDP-DG(i-12:0/i-14:0); Coenzyme A; Cytidine monophosphate; Cytidine triphosphate; Dihydroxyacetone phosphate; Glycerol 3-phosphate; Hydrogen Ion; Isododecanoyl-CoA; Isotetradecanoyl-CoA; LysoPA(i-12:0/0:0); NAD; NADH; PA(i-12:0/i-14:0); PG(16:0/16:0); PGP(i-12:0/i-14:0); Phosphate; Pyrophosphate; Water

References
PMID 16305752, PMID 16276094, PMID 19393038